AGORA2 Cutibacterium acnes HL110PA2: Alanine and aspartate metabolism
Organism: Cutibacterium acnes HL110PA2
12 reactions and 15 genes.

reaction | equation | compartment | EC | gene rule | PMID
ALAD_L: L-alanine dehydrogenase | L-alanine + H2O + NAD+ => H+ + NADH + Ammonium + Pyruvate | cytosol | 1.4.1.1 | 765078.3.328.peg or 765078.3.2221.peg | -
ALATA_D3: D-alanine aminotransferase | L-glutamate + Pyruvate <=> 2-Oxoglutarate + D-alanine | cytosol | - | - | -
ASPTA: Aspartate Transaminase | 2-Oxoglutarate + L-aspartate <=> L-glutamate + Oxaloacetate | cytosol | 2.6.1.1 | 765078.3.1429.peg or 765078.3.1430.peg | -
ALAALA: D-alanine--D-alanine ligase (EC 6.3.2.4) | 2 D-alanine + ATP => ADP + D-Alanyl-D-alanine + H+ + phosphate | cytosol | 6.3.2.4 | - | -
ALAR: Alanine Racemase | L-alanine <=> D-alanine | cytosol | 5.1.1.1 | 765078.3.315.peg | -
NACASPAH: N-Acetyl-L-Aspartate Amidohydrolase | N-acetyl-L-aspartate(2-) + H2O => Acetate + L-aspartate | cytosol | 3.5.1.15 | HMPREF9576_RS04085 or WP_002515543.1 | -
ARGSS: Argininosuccinate Synthase | L-aspartate + ATP + L-citrulline => AMP + N(omega)-(L-Arginino)succinate + H+ + Diphosphate | cytosol | 6.3.4.5 | 765078.3.404_23.peg | -
ARGSL: Argininosuccinate Lyase | N(omega)-(L-Arginino)succinate <=> L-arginine + Fumarate | cytosol | 4.3.2.1 | 765078.3.1929_26.peg or 765078.3.574_25.peg | -
ASNS1: Asparagine Synthase (Glutamine-Hydrolysing) | L-aspartate + ATP + L-glutamine + H2O => AMP + L-asparagine + L-glutamate + H+ + Diphosphate | cytosol | 6.3.5.4 | - | -
HAGAT: L-Asparagine:hydroxylamine gamma-aspartyltransferase | L-asparagine + H+ + Hydroxylamine <=> L-Aspartylhydroxamate + Ammonium | cytosol | - | WP_002542865.1 or WP_032496889.1 | -
r0127: L-Asparagine Amidohydrolase / Cyanoamino Acid Metabolism / Nitrogen Metabolism Ec:3.5.1.1 Ec:3.5.1.38 | L-asparagine + H2O => L-aspartate + Ammonium | cytosol | 3.5.1.38 | 765078.3.879_16.peg | -
ASPT: L-aspartase | L-aspartate => Fumarate + Ammonium | cytosol | 4.3.1.1 | WP_002517440.1 or HMPREF9576_RS10715 | -

Genes: 765078.3.328.peg, 765078.3.2221.peg, 765078.3.315.peg, 765078.3.1929_26.peg, 765078.3.574_25.peg, 765078.3.404_23.peg, WP_002517440.1, HMPREF9576_RS10715, 765078.3.1429.peg, 765078.3.1430.peg, WP_002542865.1, WP_032496889.1, HMPREF9576_RS04085, WP_002515543.1, 765078.3.879_16.peg